B_hansenii (behzadk/ParaGEM): Lipids
Organism: an organism or community that the file does not name
10 reactions.
The model file names no subsystems; reactions are grouped by the subsystem or pathway that their identifiers have in BiGG, VMH, KEGG or MetaCyc, so a group may be only a fragment of its pathway.

reaction | equation | compartment | EC | gene rule | PMID
FACOAL140_ISO: Fatty acid  CoA ligase  Iso C140 | ATP + Coenzyme A + Fatty acid (Iso-C14:0) => AMP + Diphosphate + Iso C140 CoA | cytosol | - | - | -
AGPATr_BS: 1 acylglycerol 3 phosphate O acyltransferase | 0.1 Palmitoyl-CoA (n-C16:0CoA) + 0.03 Tetradecanoyl-CoA (n-C14:0CoA) + 0.01 1 Acyl sn glycerol 3 phsophate + 0.07 Iso C170 CoA + 0.17 Anteiso C170 CoA + 0.01 Iso C140 CoA + 0.2 Iso C150 CoA + 0.34 Anteiso C150 CoA + 0.05 Iso C160 CoA + 0.03 Stearyl CoA n C180CoA <=> Coenzyme A + 0.01 1 2 diacyl sn glycerol 3 phosphate | cytosol | - | - | -
PAP_BS: Phosphatidic acid phosphatase | H2O + 0.01 1 2 diacyl sn glycerol 3 phosphate => Phosphate + 0.01 1 2 diacylglycerol | cytosol | - | - | -
UGT_BS: UDP glucosyltransferase  diglucosyl | 2 UDPglucose + 0.01 1 2 diacylglycerol => 2 H+ + 2 UDP + 0.01 Diglucosyl 1 2 diacylglycerol | cytosol | - | - | -
G3POA_BS: Glycerol 3 phosphate O acyltransferase | Glycerol 3-phosphate + 0.1 Palmitoyl-CoA (n-C16:0CoA) + 0.03 Tetradecanoyl-CoA (n-C14:0CoA) + 0.07 Iso C170 CoA + 0.17 Anteiso C170 CoA + 0.01 Iso C140 CoA + 0.2 Iso C150 CoA + 0.34 Anteiso C150 CoA + 0.05 Iso C160 CoA + 0.03 Stearyl CoA n C180CoA => Coenzyme A + 0.01 1 Acyl sn glycerol 3 phsophate | cytosol | - | - | -
FACOAL150_anteiso: Fatty acid  CoA ligase  anteiso C150 | ATP + Coenzyme A + Fatty acid (Anteiso-C15:0) => AMP + Diphosphate + Anteiso C150 CoA | cytosol | - | - | -
FACOAL150_ISO: Fatty acid  CoA ligase  Iso C150 | ATP + Coenzyme A + Fatty acid (Iso-C15:0) => AMP + Diphosphate + Iso C150 CoA | cytosol | - | - | -
FACOAL160_ISO: Fatty acid  CoA ligase  Iso C160 | ATP + Coenzyme A + Fatty acid (iso-C16:0) => AMP + Diphosphate + Iso C160 CoA | cytosol | - | - | -
FACOAL170_anteiso: Fatty acid  CoA ligase  anteiso C170 | ATP + Coenzyme A + Fatty acid (Anteiso-C17:0) => AMP + Diphosphate + Anteiso C170 CoA | cytosol | - | - | -
FACOAL170_ISO: Fatty acid  CoA ligase  Iso C170 | ATP + Coenzyme A + Fatty acid (Iso-C17:0) => AMP + Diphosphate + Iso C170 CoA | cytosol | - | - | -